EaedisUSNM41457 (maureencarey/paradigm): Nucleotides
Organism: an organism or community that the file does not name
8 reactions and 5 genes.
The model file names no subsystems; reactions are grouped by the subsystem or pathway that their identifiers have in BiGG, VMH, KEGG or MetaCyc, so a group may be only a fragment of its pathway.

1. Sulfate adenylyltransferase (SADT), EC 2.7.7.4
   ATP + H+ + Sulfate → Adenosine 5'-phosphosulfate + Diphosphate  (cytosol)
   Genes: EDEG_02991-t26_1-p1

2. Adenylate kinase (CPK1)
   CMP + CTP → 2 CDP  (cytosol)
   Genes: EDEG_02153-t26_1-p1

3. Adenosine monophosphate deaminase (AMPDA), EC 3.5.4.6, 3.5.4.17
   AMP + H2O + H+ → IMP + Ammonium  (cytosol)
   Genes: EDEG_00971-t26_1-p1

4. Nucleoside-diphosphate kinase (ATP dIDP) (NDPK10), EC 2.7.4.6
   ATP + DIDP; 2'-deoxyinosine-5'-diphosphate(3-) → ADP + DITP(4-)  (cytosol)
   Genes: EDEG_01884-t26_1-p1

5. IDP-apyrase (IDPA), EC 3.6.1.64, 3.6.1.5, 3.6.1.6
   H2O + IDP → H+ + IMP + Phosphate  (cytosol)
   Genes: EDEG_02886-t26_1-p1

6. Adenylate kinase (d form) (ADKd)
   DAMP + DATP → 2 DADP  (cytosol)
   Genes: EDEG_02153-t26_1-p1

7. Adenylate kinase (CYTK2_1)
   CTP + DCMP → CDP + DCDP  (cytosol)
   Genes: EDEG_02153-t26_1-p1

8. Nucleoside-diphosphatase (GDP), extracellular (NDP3ex), EC 3.6.1.42, 3.6.1.5, 3.6.1.6
   GDP + H2O → GMP + H+ + Phosphate  (extracellular space)